Automatic model generated with PRIAM (SantosRAC/UNICAMP_RACSMaster): Fatty acid biosynthesis
Organism: an organism or community that the file does not name
40 reactions and 9 genes.
The model file names no subsystems; reactions are grouped by the subsystem or pathway that their identifiers have in BiGG, VMH, KEGG or MetaCyc, so a group may be only a fragment of its pathway.

1. Hexanoyl-[acyl-carrier protein]:oxoacyl- and enoyl-reducing and
   NADP+ + Hexanoyl-[acp] ⇌ H+ + NADPH + trans-Hex-2-enoyl-[acp]  (UNK_COMP)
   Genes: evm_model_KI545862_1_158 or (evm_model_KI545851_1_156 and evm_model_KI545862_1_452 and evm_model_KI545866_1_40) or evm_model_KI545892_1_152 or evm_model_KI545873_1_680 or (evm_model_KI545851_1_156 and evm_model_KI545862_1_452 and evm_model_KI545866_1_40)

2. Hexanoyl-[acyl-carrier protein]:malonyl-CoA
   NAD+ + Hexanoyl-[acp] ⇌ H+ + NADH + trans-Hex-2-enoyl-[acp]  (UNK_COMP)
   Genes: evm_model_KI545892_1_152

3. (3R)-3-Hydroxybutanoyl-[acyl-carrier-protein] hydro-lyase
   (R)-3-Hydroxyhexanoyl-[acp] ⇌ H2O + trans-Hex-2-enoyl-[acp]  (UNK_COMP)
   Genes: (evm_model_KI545851_1_156 and evm_model_KI545862_1_452 and evm_model_KI545866_1_40) or evm_model_KI545892_1_152

4. (3R)-3-Hydroxypalmitoyl-[acyl-carrier-protein] hydro-lyase
   (3R)-3-Hydroxypalmitoyl-[acyl-carrier protein] ⇌ H2O + trans-Hexadec-2-enoyl-[acp]  (UNK_COMP)
   Genes: (evm_model_KI545851_1_156 and evm_model_KI545862_1_452 and evm_model_KI545866_1_40) or evm_model_KI545892_1_152

5. Hexadecanoyl-[acyl-carrier protein]:malonyl-CoA
   NAD+ + Hexadecanoyl-[acp] ⇌ H+ + NADH + trans-Hexadec-2-enoyl-[acp]  (UNK_COMP)
   Genes: evm_model_KI545892_1_152

6. Hexadecanoyl-[acyl-carrier protein:malonyl-CoA
   NADP+ + Hexadecanoyl-[acp] ⇌ H+ + NADPH + trans-Hexadec-2-enoyl-[acp]  (UNK_COMP)
   Genes: evm_model_KI545862_1_158 or (evm_model_KI545851_1_156 and evm_model_KI545862_1_452 and evm_model_KI545866_1_40) or evm_model_KI545892_1_152 or evm_model_KI545873_1_680 or (evm_model_KI545851_1_156 and evm_model_KI545862_1_452 and evm_model_KI545866_1_40)

7. Octanoyl-[acyl-carrier protein]:malonyl-CoA
   NAD+ + Octanoyl-[acp] ⇌ H+ + NADH + trans-Oct-2-enoyl-[acp]  (UNK_COMP)
   Genes: evm_model_KI545892_1_152

8. Octanoyl-[acyl-carrier protein]:malonyl-CoA
   NADP+ + Octanoyl-[acp] ⇌ H+ + NADPH + trans-Oct-2-enoyl-[acp]  (UNK_COMP)
   Genes: evm_model_KI545862_1_158 or (evm_model_KI545851_1_156 and evm_model_KI545862_1_452 and evm_model_KI545866_1_40) or evm_model_KI545892_1_152 or evm_model_KI545873_1_680 or (evm_model_KI545851_1_156 and evm_model_KI545862_1_452 and evm_model_KI545866_1_40)

9. (3R)-3-Hydroxybutanoyl-[acyl-carrier-protein] hydro-lyase
   (3R)-3-Hydroxyoctanoyl-[acyl-carrier protein] ⇌ H2O + trans-Oct-2-enoyl-[acp]  (UNK_COMP)
   Genes: (evm_model_KI545851_1_156 and evm_model_KI545862_1_452 and evm_model_KI545866_1_40) or evm_model_KI545892_1_152

10. (3R)-3-Hydroxybutanoyl-[acyl-carrier-protein] hydro-lyase
   (R)-3-Hydroxydodecanoyl-[acp] ⇌ trans-Dodec-2-enoyl-[acp] + H2O  (UNK_COMP)
   Genes: (evm_model_KI545851_1_156 and evm_model_KI545862_1_452 and evm_model_KI545866_1_40) or evm_model_KI545892_1_152

11. Dodecanoyl-[acyl-carrier protein]:malonyl-CoA
   NAD+ + Dodecanoyl-[acyl-carrier protein] ⇌ trans-Dodec-2-enoyl-[acp] + H+ + NADH  (UNK_COMP)
   Genes: evm_model_KI545892_1_152

12. Dodecanoyl-[acyl-carrier protein]: malonyl-CoA
   NADP+ + Dodecanoyl-[acyl-carrier protein] ⇌ trans-Dodec-2-enoyl-[acp] + H+ + NADPH  (UNK_COMP)
   Genes: evm_model_KI545862_1_158 or (evm_model_KI545851_1_156 and evm_model_KI545862_1_452 and evm_model_KI545866_1_40) or evm_model_KI545892_1_152 or evm_model_KI545873_1_680 or (evm_model_KI545851_1_156 and evm_model_KI545862_1_452 and evm_model_KI545866_1_40)

13. Oleoyl-[acyl-carrier-protein] hydrolase
   Hexadecanoyl-[acp] + H2O ⇌ Hexadecanoic acid + Acyl-carrier protein  (UNK_COMP)
   Genes: (evm_model_KI545851_1_156 and evm_model_KI545862_1_452 and evm_model_KI545866_1_40) or evm_model_KI545892_1_152

14. acetyl-CoA:[acyl-carrier-protein] S-acetyltransferase
   Acyl-carrier protein + Acetyl-CoA ⇌ CoA + Acetyl-[acyl-carrier protein]  (UNK_COMP)
   Genes: (evm_model_KI545851_1_156 and evm_model_KI545862_1_452 and evm_model_KI545866_1_40) or evm_model_KI545892_1_152

15. Acyl-[acyl-carrier-protein]:malonyl-[acyl-carrier-protein]
   Malonyl-[acyl-carrier protein] + Acetyl-[acyl-carrier protein] ⇌ Acetoacetyl-[acp] + Acyl-carrier protein + CO2  (UNK_COMP)
   Genes: (evm_model_KI545851_1_156 and evm_model_KI545862_1_452 and evm_model_KI545866_1_40) or evm_model_KI545892_1_152 or evm_model_KI545893_1_103

16. Decanoyl-[acyl-carrier protein]:malonyl-[acyl-carrier-protein]
   Malonyl-[acyl-carrier protein] + Decanoyl-[acp] ⇌ 3-Oxododecanoyl-[acp] + Acyl-carrier protein + CO2  (UNK_COMP)
   Genes: (evm_model_KI545851_1_156 and evm_model_KI545862_1_452 and evm_model_KI545866_1_40) or evm_model_KI545892_1_152 or evm_model_KI545893_1_103

17. butyryl-[acyl-carrier protein]:malonyl-[acyl-carrier-protein]
   Malonyl-[acyl-carrier protein] + Butyryl-[acp] ⇌ 3-Oxohexanoyl-[acp] + Acyl-carrier protein + CO2  (UNK_COMP)
   Genes: (evm_model_KI545851_1_156 and evm_model_KI545862_1_452 and evm_model_KI545866_1_40) or evm_model_KI545892_1_152 or evm_model_KI545893_1_103

18. malonyl-ACP:[acyl-carrier-protein] transferase
   Malonyl-CoA + Acyl-carrier protein ⇌ Malonyl-[acyl-carrier protein] + CoA  (UNK_COMP)
   Genes: (evm_model_KI545851_1_156 and evm_model_KI545862_1_452 and evm_model_KI545866_1_40) or evm_model_KI545892_1_152

19. dodecanoyl-[acyl-carrier-protein]:malonyl-[acyl-carrier-protein]
   Malonyl-[acyl-carrier protein] + Dodecanoyl-[acyl-carrier protein] ⇌ 3-Oxotetradecanoyl-[acp] + Acyl-carrier protein + CO2  (UNK_COMP)
   Genes: (evm_model_KI545851_1_156 and evm_model_KI545862_1_452 and evm_model_KI545866_1_40) or evm_model_KI545892_1_152 or evm_model_KI545893_1_103

20. Octanoyl-[acyl-carrier protein]:malonyl-[acyl-carrier-protein]
   Malonyl-[acyl-carrier protein] + Octanoyl-[acp] ⇌ 3-Oxodecanoyl-[acp] + Acyl-carrier protein + CO2  (UNK_COMP)
   Genes: (evm_model_KI545851_1_156 and evm_model_KI545862_1_452 and evm_model_KI545866_1_40) or evm_model_KI545892_1_152 or evm_model_KI545893_1_103

21. hexadecanoyl-ACP:[acyl-carrier-protein] transferase
   CoA + Hexadecanoyl-[acp] ⇌ Palmitoyl-CoA + Acyl-carrier protein  (UNK_COMP)
   Genes: evm_model_KI545892_1_152

22. hexanoyl-[acyl-carrier protein]:malonyl-[acyl-carrier-protein]
   Malonyl-[acyl-carrier protein] + Hexanoyl-[acp] ⇌ Acyl-carrier protein + 3-Oxooctanoyl-[acp] + CO2  (UNK_COMP)
   Genes: (evm_model_KI545851_1_156 and evm_model_KI545862_1_452 and evm_model_KI545866_1_40) or evm_model_KI545892_1_152 or evm_model_KI545893_1_103

23. Tetradecanoyl-[acyl-carrier protein]:malonyl-[acyl-carrier-protein]
   Malonyl-[acyl-carrier protein] + Tetradecanoyl-[acp] ⇌ Acyl-carrier protein + 3-Oxohexadecanoyl-[acp] + CO2  (UNK_COMP)
   Genes: (evm_model_KI545851_1_156 and evm_model_KI545862_1_452 and evm_model_KI545866_1_40) or evm_model_KI545892_1_152 or evm_model_KI545893_1_103

24. (3R)-3-Hydroxypalmitoyl-[acyl-carrier-protein]:NADP+ oxidoreductase
   NADP+ + (3R)-3-Hydroxypalmitoyl-[acyl-carrier protein] ⇌ H+ + NADPH + 3-Oxohexadecanoyl-[acp]  (UNK_COMP)
   Genes: (evm_model_KI545851_1_156 and evm_model_KI545862_1_452 and evm_model_KI545866_1_40) or evm_model_KI545892_1_152

25. (3R)-3-Hydroxyoctanoyl-[acyl-carrier-protein]:NADP+ oxidoreductase
   NADP+ + (3R)-3-Hydroxyoctanoyl-[acyl-carrier protein] ⇌ H+ + NADPH + 3-Oxooctanoyl-[acp]  (UNK_COMP)
   Genes: (evm_model_KI545851_1_156 and evm_model_KI545862_1_452 and evm_model_KI545866_1_40) or evm_model_KI545892_1_152

26. (3R)-3-Hydroxydecanoyl-[acyl-carrier-protein]:NADP+ oxidoreductase
   NADP+ + (3R)-3-Hydroxydecanoyl-[acyl-carrier protein] ⇌ NADPH + 3-Oxodecanoyl-[acp]  (UNK_COMP)
   Genes: (evm_model_KI545851_1_156 and evm_model_KI545862_1_452 and evm_model_KI545866_1_40) or evm_model_KI545892_1_152

27. (3R)-3-Hydroxytetradecanoyl-[acyl-carrier-protein]:NADP+
   NADP+ + (3R)-3-Hydroxytetradecanoyl-[acyl-carrier protein] ⇌ 3-Oxotetradecanoyl-[acp] + H+ + NADPH  (UNK_COMP)
   Genes: (evm_model_KI545851_1_156 and evm_model_KI545862_1_452 and evm_model_KI545866_1_40) or evm_model_KI545892_1_152

28. (3R)-3-Hydroxyhexanoyl-[acyl-carrier-protein]:NADP+ oxidoreductase
   (R)-3-Hydroxyhexanoyl-[acp] + NADP+ ⇌ 3-Oxohexanoyl-[acp] + H+ + NADPH  (UNK_COMP)
   Genes: (evm_model_KI545851_1_156 and evm_model_KI545862_1_452 and evm_model_KI545866_1_40) or evm_model_KI545892_1_152

29. (3R)-3-Hydroxydodecanoyl-[acyl-carrier-protein]:NADP+ oxidoreductase
   (R)-3-Hydroxydodecanoyl-[acp] + NADP+ ⇌ H+ + 3-Oxododecanoyl-[acp] + NADPH  (UNK_COMP)
   Genes: (evm_model_KI545851_1_156 and evm_model_KI545862_1_452 and evm_model_KI545866_1_40) or evm_model_KI545892_1_152

30. (3R)-3-Hydroxybutanoyl-[acyl-carrier protein]:NADP+ oxidoreductase
   (3R)-3-Hydroxybutanoyl-[acyl-carrier protein] + NADP+ ⇌ H+ + Acetoacetyl-[acp] + NADPH  (UNK_COMP)
   Genes: (evm_model_KI545851_1_156 and evm_model_KI545862_1_452 and evm_model_KI545866_1_40) or evm_model_KI545892_1_152

31. Palmitate:CoA ligase (AMP-forming)
   CoA + Hexadecanoic acid + ATP → Palmitoyl-CoA + AMP + Diphosphate  (UNK_COMP)
   Genes: evm_model_KI545861_1_20 or evm_model_KI545859_1_11

32. Tetradecanoyl-[acyl-carrier protein]:malonyl-CoA
   NADP+ + Tetradecanoyl-[acp] ⇌ trans-Tetradec-2-enoyl-[acp] + H+ + NADPH  (UNK_COMP)
   Genes: evm_model_KI545862_1_158 or (evm_model_KI545851_1_156 and evm_model_KI545862_1_452 and evm_model_KI545866_1_40) or evm_model_KI545892_1_152 or evm_model_KI545873_1_680 or (evm_model_KI545851_1_156 and evm_model_KI545862_1_452 and evm_model_KI545866_1_40)

33. Tetradecanoyl-[acyl-carrier protein]:malonyl-CoA
   NAD+ + Tetradecanoyl-[acp] ⇌ trans-Tetradec-2-enoyl-[acp] + H+ + NADH  (UNK_COMP)
   Genes: evm_model_KI545892_1_152

34. (3R)-3-Hydroxypalmitoyl-[acyl-carrier-protein] hydro-lyase
   (3R)-3-Hydroxytetradecanoyl-[acyl-carrier protein] ⇌ trans-Tetradec-2-enoyl-[acp] + H2O  (UNK_COMP)
   Genes: (evm_model_KI545851_1_156 and evm_model_KI545862_1_452 and evm_model_KI545866_1_40) or evm_model_KI545892_1_152

35. Decanoyl-[acyl-carrier protein]:malonyl-CoA
   NADP+ + Decanoyl-[acp] ⇌ H+ + NADPH + trans-Dec-2-enoyl-[acp]  (UNK_COMP)
   Genes: evm_model_KI545862_1_158 or (evm_model_KI545851_1_156 and evm_model_KI545862_1_452 and evm_model_KI545866_1_40) or evm_model_KI545892_1_152 or evm_model_KI545873_1_680 or (evm_model_KI545851_1_156 and evm_model_KI545862_1_452 and evm_model_KI545866_1_40)

36. (3R)-3-Hydroxybutanoyl-[acyl-carrier-protein] hydro-lyase
   (3R)-3-Hydroxydecanoyl-[acyl-carrier protein] ⇌ trans-Dec-2-enoyl-[acp] + H2O  (UNK_COMP)
   Genes: (evm_model_KI545851_1_156 and evm_model_KI545862_1_452 and evm_model_KI545866_1_40) or evm_model_KI545892_1_152

37. Decanoyl-[acyl-carrier protein]:malonyl-CoA
   Decanoyl-[acp] + NAD+ ⇌ H+ + NADH + trans-Dec-2-enoyl-[acp]  (UNK_COMP)
   Genes: evm_model_KI545892_1_152

38. Butyryl-[acyl-carrier protein]:malonyl-CoA
   Butyryl-[acp] + NAD+ ⇌ But-2-enoyl-[acyl-carrier protein] + H+ + NADH  (UNK_COMP)
   Genes: evm_model_KI545892_1_152

39. Butyryl-[acyl-carrier protein]:malonyl-CoA
   Butyryl-[acp] + NADP+ ⇌ But-2-enoyl-[acyl-carrier protein] + H+ + NADPH  (UNK_COMP)
   Genes: evm_model_KI545862_1_158 or (evm_model_KI545851_1_156 and evm_model_KI545862_1_452 and evm_model_KI545866_1_40) or evm_model_KI545892_1_152 or evm_model_KI545873_1_680 or (evm_model_KI545851_1_156 and evm_model_KI545862_1_452 and evm_model_KI545866_1_40)

40. (3R)-3-Hydroxybutanoyl-[acyl-carrier-protein] hydro-lyase
   (3R)-3-Hydroxybutanoyl-[acyl-carrier protein] ⇌ But-2-enoyl-[acyl-carrier protein] + H2O  (UNK_COMP)
   Genes: (evm_model_KI545851_1_156 and evm_model_KI545862_1_452 and evm_model_KI545866_1_40) or evm_model_KI545892_1_152

Genes: evm_model_KI545862_1_158, evm_model_KI545851_1_156, evm_model_KI545862_1_452, evm_model_KI545866_1_40, evm_model_KI545892_1_152, evm_model_KI545873_1_680, evm_model_KI545893_1_103, evm_model_KI545861_1_20, evm_model_KI545859_1_11